One subsystem of Pre-synaptic neuron GSMM (SchroederLabWSU/ecMMU1868-TPS), a genome-scale metabolic model of Mus musculus: 1583 reactions and 54 genes (part 5 of 10).

- Eicosenoylcarnitine(11) [cytoplasm] + L-Carnitine [mitochondrion] + 4.52644 prot_Q9Z306 [cytoplasm] -> Eicosenoylcarnitine(11) [mitochondrion] + L-Carnitine [cytoplasm]. HMR 2688 (reversible), encoded by Slc22a4.
- Eicosenoylcarnitine(11) [mitochondrion] + L-Carnitine [cytoplasm] + 4.52644 prot_Q9Z306 [cytoplasm] -> Eicosenoylcarnitine(11) [cytoplasm] + L-Carnitine [mitochondrion]. HMR 2688, encoded by Slc22a4.
- Eicosenoylcarnitine(11) [cytoplasm] + L-Carnitine [mitochondrion] + 3.09369 prot_Q810T7 [cytoplasm] -> Eicosenoylcarnitine(11) [mitochondrion] + L-Carnitine [cytoplasm]. HMR 2688 (reversible), encoded by Slc22a30.
- Eicosenoylcarnitine(11) [mitochondrion] + L-Carnitine [cytoplasm] + 3.09369 prot_Q810T7 [cytoplasm] -> Eicosenoylcarnitine(11) [cytoplasm] + L-Carnitine [mitochondrion]. HMR 2688, encoded by Slc22a30.
- Eicosenoylcarnitine(11) [cytoplasm] + L-Carnitine [mitochondrion] + 13.5719 prot_Q8VDE6 [cytoplasm] -> Eicosenoylcarnitine(11) [mitochondrion] + L-Carnitine [cytoplasm]. HMR 2688 (reversible), encoded by Slc22a26.
- Eicosenoylcarnitine(11) [mitochondrion] + L-Carnitine [cytoplasm] + 13.5719 prot_Q8VDE6 [cytoplasm] -> Eicosenoylcarnitine(11) [cytoplasm] + L-Carnitine [mitochondrion]. HMR 2688, encoded by Slc22a26.
- Eicosenoylcarnitine(11) [cytoplasm] + L-Carnitine [mitochondrion] + 1.24268 prot_Q8BWE8 [cytoplasm] -> Eicosenoylcarnitine(11) [mitochondrion] + L-Carnitine [cytoplasm]. HMR 2688 (reversible), encoded by Slc22a28.
- Eicosenoylcarnitine(11) [mitochondrion] + L-Carnitine [cytoplasm] + 1.24268 prot_Q8BWE8 [cytoplasm] -> Eicosenoylcarnitine(11) [cytoplasm] + L-Carnitine [mitochondrion]. HMR 2688, encoded by Slc22a28.
- Eicosenoylcarnitine(11) [cytoplasm] + L-Carnitine [mitochondrion] + 3.94468 prot_Q76M72 [cytoplasm] -> Eicosenoylcarnitine(11) [mitochondrion] + L-Carnitine [cytoplasm]. HMR 2688 (reversible), encoded by Slc22a27.
- Eicosenoylcarnitine(11) [mitochondrion] + L-Carnitine [cytoplasm] + 3.94468 prot_Q76M72 [cytoplasm] -> Eicosenoylcarnitine(11) [cytoplasm] + L-Carnitine [mitochondrion]. HMR 2688, encoded by Slc22a27.
- Eicosenoylcarnitine(11) [cytoplasm] + L-Carnitine [mitochondrion] + 1.49338 prot_A0JNU1 [cytoplasm] -> Eicosenoylcarnitine(11) [mitochondrion] + L-Carnitine [cytoplasm]. HMR 2688 (reversible), encoded by Slc22a29.
- Eicosenoylcarnitine(11) [mitochondrion] + L-Carnitine [cytoplasm] + 1.49338 prot_A0JNU1 [cytoplasm] -> Eicosenoylcarnitine(11) [cytoplasm] + L-Carnitine [mitochondrion]. HMR 2688, encoded by Slc22a29.
- Eicosenoylcarnitine(11) [cytoplasm] + L-Carnitine [mitochondrion] + 25.5549 prot_A0A3B2WB35 [cytoplasm] -> Eicosenoylcarnitine(11) [mitochondrion] + L-Carnitine [cytoplasm]. HMR 2688 (reversible), encoded by Slc22a1.
- Eicosenoylcarnitine(11) [mitochondrion] + L-Carnitine [cytoplasm] + 25.5549 prot_A0A3B2WB35 [cytoplasm] -> Eicosenoylcarnitine(11) [cytoplasm] + L-Carnitine [mitochondrion]. HMR 2688, encoded by Slc22a1.
- Eicosenoylcarnitine(11) [cytoplasm] + L-Carnitine [mitochondrion] + 5.36892 prot_Q7TPW6 [cytoplasm] -> Eicosenoylcarnitine(11) [mitochondrion] + L-Carnitine [cytoplasm]. HMR 2688 (reversible), encoded by Slc25a20.
- Eicosenoylcarnitine(11) [mitochondrion] + L-Carnitine [cytoplasm] + 5.36892 prot_Q7TPW6 [cytoplasm] -> Eicosenoylcarnitine(11) [cytoplasm] + L-Carnitine [mitochondrion]. HMR 2688, encoded by Slc25a20.
- Eicosenoylcarnitine(11) [cytoplasm] + L-Carnitine [mitochondrion] + 0.415778 prot_Q8BL03 [cytoplasm] -> Eicosenoylcarnitine(11) [mitochondrion] + L-Carnitine [cytoplasm]. HMR 2688 (reversible), encoded by Slc25a29.
- Eicosenoylcarnitine(11) [mitochondrion] + L-Carnitine [cytoplasm] + 0.415778 prot_Q8BL03 [cytoplasm] -> Eicosenoylcarnitine(11) [cytoplasm] + L-Carnitine [mitochondrion]. HMR 2688, encoded by Slc25a29.
- 9Z-Eicosenoyl Coenzyme A [mitochondrion] + L-Carnitine [mitochondrion] + 0.195369 prot_H7BX88 [cytoplasm] -> Eicosenoylcarnitine(11) [mitochondrion] + Coenzyme A [mitochondrion]. Carnitine O-Acetyltransferase, encoded by Crat.
- Eicosenoylcarnitine(11) [mitochondrion] + Coenzyme A [mitochondrion] + 0.195369 prot_H7BX88 [cytoplasm] -> 9Z-Eicosenoyl Coenzyme A [mitochondrion] + L-Carnitine [mitochondrion]. Carnitine O-Acetyltransferase (reversible), encoded by Crat.
- 9Z-Eicosenoyl Coenzyme A [mitochondrion] + L-Carnitine [mitochondrion] + 0.0132414 prot_A2A8E7 [cytoplasm] -> Eicosenoylcarnitine(11) [mitochondrion] + Coenzyme A [mitochondrion]. Carnitine O-Acetyltransferase, encoded by Cpt2.
- Eicosenoylcarnitine(11) [mitochondrion] + Coenzyme A [mitochondrion] + 0.0132414 prot_A2A8E7 [cytoplasm] -> 9Z-Eicosenoyl Coenzyme A [mitochondrion] + L-Carnitine [mitochondrion]. Carnitine O-Acetyltransferase (reversible), encoded by Cpt2.
- 8Z,11Z-Eicosadienoylcarnitine [cytoplasm] + L-Carnitine [mitochondrion] + 7.81775 prot_Q8VCA0 [cytoplasm] -> 8Z,11Z-Eicosadienoylcarnitine [mitochondrion] + L-Carnitine [cytoplasm]. HMR 2691, encoded by Slc22a19.
- 8Z,11Z-Eicosadienoylcarnitine [mitochondrion] + L-Carnitine [cytoplasm] + 7.81775 prot_Q8VCA0 [cytoplasm] -> 8Z,11Z-Eicosadienoylcarnitine [cytoplasm] + L-Carnitine [mitochondrion]. HMR 2691 (reversible), encoded by Slc22a19.
- 8Z,11Z-Eicosadienoylcarnitine [cytoplasm] + L-Carnitine [mitochondrion] + 4.52644 prot_Q9Z306 [cytoplasm] -> 8Z,11Z-Eicosadienoylcarnitine [mitochondrion] + L-Carnitine [cytoplasm]. HMR 2691, encoded by Slc22a4.
- 8Z,11Z-Eicosadienoylcarnitine [mitochondrion] + L-Carnitine [cytoplasm] + 4.52644 prot_Q9Z306 [cytoplasm] -> 8Z,11Z-Eicosadienoylcarnitine [cytoplasm] + L-Carnitine [mitochondrion]. HMR 2691 (reversible), encoded by Slc22a4.
- 8Z,11Z-Eicosadienoylcarnitine [cytoplasm] + L-Carnitine [mitochondrion] + 3.09369 prot_Q810T7 [cytoplasm] -> 8Z,11Z-Eicosadienoylcarnitine [mitochondrion] + L-Carnitine [cytoplasm]. HMR 2691, encoded by Slc22a30.
- 8Z,11Z-Eicosadienoylcarnitine [mitochondrion] + L-Carnitine [cytoplasm] + 3.09369 prot_Q810T7 [cytoplasm] -> 8Z,11Z-Eicosadienoylcarnitine [cytoplasm] + L-Carnitine [mitochondrion]. HMR 2691 (reversible), encoded by Slc22a30.
- 8Z,11Z-Eicosadienoylcarnitine [cytoplasm] + L-Carnitine [mitochondrion] + 13.5719 prot_Q8VDE6 [cytoplasm] -> 8Z,11Z-Eicosadienoylcarnitine [mitochondrion] + L-Carnitine [cytoplasm]. HMR 2691, encoded by Slc22a26.
- 8Z,11Z-Eicosadienoylcarnitine [mitochondrion] + L-Carnitine [cytoplasm] + 13.5719 prot_Q8VDE6 [cytoplasm] -> 8Z,11Z-Eicosadienoylcarnitine [cytoplasm] + L-Carnitine [mitochondrion]. HMR 2691 (reversible), encoded by Slc22a26.
- 8Z,11Z-Eicosadienoylcarnitine [cytoplasm] + L-Carnitine [mitochondrion] + 1.24268 prot_Q8BWE8 [cytoplasm] -> 8Z,11Z-Eicosadienoylcarnitine [mitochondrion] + L-Carnitine [cytoplasm]. HMR 2691, encoded by Slc22a28.
- 8Z,11Z-Eicosadienoylcarnitine [mitochondrion] + L-Carnitine [cytoplasm] + 1.24268 prot_Q8BWE8 [cytoplasm] -> 8Z,11Z-Eicosadienoylcarnitine [cytoplasm] + L-Carnitine [mitochondrion]. HMR 2691 (reversible), encoded by Slc22a28.
- 8Z,11Z-Eicosadienoylcarnitine [cytoplasm] + L-Carnitine [mitochondrion] + 3.94468 prot_Q76M72 [cytoplasm] -> 8Z,11Z-Eicosadienoylcarnitine [mitochondrion] + L-Carnitine [cytoplasm]. HMR 2691, encoded by Slc22a27.
- 8Z,11Z-Eicosadienoylcarnitine [mitochondrion] + L-Carnitine [cytoplasm] + 3.94468 prot_Q76M72 [cytoplasm] -> 8Z,11Z-Eicosadienoylcarnitine [cytoplasm] + L-Carnitine [mitochondrion]. HMR 2691 (reversible), encoded by Slc22a27.
- 8Z,11Z-Eicosadienoylcarnitine [cytoplasm] + L-Carnitine [mitochondrion] + 1.49338 prot_A0JNU1 [cytoplasm] -> 8Z,11Z-Eicosadienoylcarnitine [mitochondrion] + L-Carnitine [cytoplasm]. HMR 2691, encoded by Slc22a29.
- 8Z,11Z-Eicosadienoylcarnitine [mitochondrion] + L-Carnitine [cytoplasm] + 1.49338 prot_A0JNU1 [cytoplasm] -> 8Z,11Z-Eicosadienoylcarnitine [cytoplasm] + L-Carnitine [mitochondrion]. HMR 2691 (reversible), encoded by Slc22a29.
- 8Z,11Z-Eicosadienoylcarnitine [cytoplasm] + L-Carnitine [mitochondrion] + 25.5549 prot_A0A3B2WB35 [cytoplasm] -> 8Z,11Z-Eicosadienoylcarnitine [mitochondrion] + L-Carnitine [cytoplasm]. HMR 2691, encoded by Slc22a1.
- 8Z,11Z-Eicosadienoylcarnitine [mitochondrion] + L-Carnitine [cytoplasm] + 25.5549 prot_A0A3B2WB35 [cytoplasm] -> 8Z,11Z-Eicosadienoylcarnitine [cytoplasm] + L-Carnitine [mitochondrion]. HMR 2691 (reversible), encoded by Slc22a1.
- 8Z,11Z-Eicosadienoylcarnitine [cytoplasm] + L-Carnitine [mitochondrion] + 5.36892 prot_Q7TPW6 [cytoplasm] -> 8Z,11Z-Eicosadienoylcarnitine [mitochondrion] + L-Carnitine [cytoplasm]. HMR 2691, encoded by Slc25a20.
- 8Z,11Z-Eicosadienoylcarnitine [mitochondrion] + L-Carnitine [cytoplasm] + 5.36892 prot_Q7TPW6 [cytoplasm] -> 8Z,11Z-Eicosadienoylcarnitine [cytoplasm] + L-Carnitine [mitochondrion]. HMR 2691 (reversible), encoded by Slc25a20.
- 8Z,11Z-Eicosadienoylcarnitine [cytoplasm] + L-Carnitine [mitochondrion] + 0.415778 prot_Q8BL03 [cytoplasm] -> 8Z,11Z-Eicosadienoylcarnitine [mitochondrion] + L-Carnitine [cytoplasm]. HMR 2691, encoded by Slc25a29.
- 8Z,11Z-Eicosadienoylcarnitine [mitochondrion] + L-Carnitine [cytoplasm] + 0.415778 prot_Q8BL03 [cytoplasm] -> 8Z,11Z-Eicosadienoylcarnitine [cytoplasm] + L-Carnitine [mitochondrion]. HMR 2691 (reversible), encoded by Slc25a29.
- 8Z,11Z-Eicosadienoyl Coenzyme A [mitochondrion] + L-Carnitine [mitochondrion] + 0.195369 prot_H7BX88 [cytoplasm] -> 8Z,11Z-Eicosadienoylcarnitine [mitochondrion] + Coenzyme A [mitochondrion]. Carnitine O-Acetyltransferase, encoded by Crat.
- 8Z,11Z-Eicosadienoylcarnitine [mitochondrion] + Coenzyme A [mitochondrion] + 0.195369 prot_H7BX88 [cytoplasm] -> 8Z,11Z-Eicosadienoyl Coenzyme A [mitochondrion] + L-Carnitine [mitochondrion]. Carnitine O-Acetyltransferase (reversible), encoded by Crat.
- 8Z,11Z-Eicosadienoyl Coenzyme A [mitochondrion] + L-Carnitine [mitochondrion] + 0.0132414 prot_A2A8E7 [cytoplasm] -> 8Z,11Z-Eicosadienoylcarnitine [mitochondrion] + Coenzyme A [mitochondrion]. Carnitine O-Acetyltransferase, encoded by Cpt2.
- 8Z,11Z-Eicosadienoylcarnitine [mitochondrion] + Coenzyme A [mitochondrion] + 0.0132414 prot_A2A8E7 [cytoplasm] -> 8Z,11Z-Eicosadienoyl Coenzyme A [mitochondrion] + L-Carnitine [mitochondrion]. Carnitine O-Acetyltransferase (reversible), encoded by Cpt2.
- 5Z,8Z,11Z-Eicosatrienoylcarnitine [cytoplasm] + L-Carnitine [mitochondrion] + 7.81775 prot_Q8VCA0 [cytoplasm] -> 5Z,8Z,11Z-Eicosatrienoylcarnitine [mitochondrion] + L-Carnitine [cytoplasm]. HMR 2695, encoded by Slc22a19.
- 5Z,8Z,11Z-Eicosatrienoylcarnitine [mitochondrion] + L-Carnitine [cytoplasm] + 7.81775 prot_Q8VCA0 [cytoplasm] -> 5Z,8Z,11Z-Eicosatrienoylcarnitine [cytoplasm] + L-Carnitine [mitochondrion]. HMR 2695 (reversible), encoded by Slc22a19.
- 5Z,8Z,11Z-Eicosatrienoylcarnitine [cytoplasm] + L-Carnitine [mitochondrion] + 4.52644 prot_Q9Z306 [cytoplasm] -> 5Z,8Z,11Z-Eicosatrienoylcarnitine [mitochondrion] + L-Carnitine [cytoplasm]. HMR 2695, encoded by Slc22a4.
- 5Z,8Z,11Z-Eicosatrienoylcarnitine [mitochondrion] + L-Carnitine [cytoplasm] + 4.52644 prot_Q9Z306 [cytoplasm] -> 5Z,8Z,11Z-Eicosatrienoylcarnitine [cytoplasm] + L-Carnitine [mitochondrion]. HMR 2695 (reversible), encoded by Slc22a4.
- 5Z,8Z,11Z-Eicosatrienoylcarnitine [cytoplasm] + L-Carnitine [mitochondrion] + 3.09369 prot_Q810T7 [cytoplasm] -> 5Z,8Z,11Z-Eicosatrienoylcarnitine [mitochondrion] + L-Carnitine [cytoplasm]. HMR 2695, encoded by Slc22a30.
- 5Z,8Z,11Z-Eicosatrienoylcarnitine [mitochondrion] + L-Carnitine [cytoplasm] + 3.09369 prot_Q810T7 [cytoplasm] -> 5Z,8Z,11Z-Eicosatrienoylcarnitine [cytoplasm] + L-Carnitine [mitochondrion]. HMR 2695 (reversible), encoded by Slc22a30.
- 5Z,8Z,11Z-Eicosatrienoylcarnitine [cytoplasm] + L-Carnitine [mitochondrion] + 13.5719 prot_Q8VDE6 [cytoplasm] -> 5Z,8Z,11Z-Eicosatrienoylcarnitine [mitochondrion] + L-Carnitine [cytoplasm]. HMR 2695, encoded by Slc22a26.
- 5Z,8Z,11Z-Eicosatrienoylcarnitine [mitochondrion] + L-Carnitine [cytoplasm] + 13.5719 prot_Q8VDE6 [cytoplasm] -> 5Z,8Z,11Z-Eicosatrienoylcarnitine [cytoplasm] + L-Carnitine [mitochondrion]. HMR 2695 (reversible), encoded by Slc22a26.
- 5Z,8Z,11Z-Eicosatrienoylcarnitine [cytoplasm] + L-Carnitine [mitochondrion] + 1.24268 prot_Q8BWE8 [cytoplasm] -> 5Z,8Z,11Z-Eicosatrienoylcarnitine [mitochondrion] + L-Carnitine [cytoplasm]. HMR 2695, encoded by Slc22a28.
- 5Z,8Z,11Z-Eicosatrienoylcarnitine [mitochondrion] + L-Carnitine [cytoplasm] + 1.24268 prot_Q8BWE8 [cytoplasm] -> 5Z,8Z,11Z-Eicosatrienoylcarnitine [cytoplasm] + L-Carnitine [mitochondrion]. HMR 2695 (reversible), encoded by Slc22a28.
- 5Z,8Z,11Z-Eicosatrienoylcarnitine [cytoplasm] + L-Carnitine [mitochondrion] + 3.94468 prot_Q76M72 [cytoplasm] -> 5Z,8Z,11Z-Eicosatrienoylcarnitine [mitochondrion] + L-Carnitine [cytoplasm]. HMR 2695, encoded by Slc22a27.
- 5Z,8Z,11Z-Eicosatrienoylcarnitine [mitochondrion] + L-Carnitine [cytoplasm] + 3.94468 prot_Q76M72 [cytoplasm] -> 5Z,8Z,11Z-Eicosatrienoylcarnitine [cytoplasm] + L-Carnitine [mitochondrion]. HMR 2695 (reversible), encoded by Slc22a27.
- 5Z,8Z,11Z-Eicosatrienoylcarnitine [cytoplasm] + L-Carnitine [mitochondrion] + 1.49338 prot_A0JNU1 [cytoplasm] -> 5Z,8Z,11Z-Eicosatrienoylcarnitine [mitochondrion] + L-Carnitine [cytoplasm]. HMR 2695, encoded by Slc22a29.
- 5Z,8Z,11Z-Eicosatrienoylcarnitine [mitochondrion] + L-Carnitine [cytoplasm] + 1.49338 prot_A0JNU1 [cytoplasm] -> 5Z,8Z,11Z-Eicosatrienoylcarnitine [cytoplasm] + L-Carnitine [mitochondrion]. HMR 2695 (reversible), encoded by Slc22a29.
- 5Z,8Z,11Z-Eicosatrienoylcarnitine [cytoplasm] + L-Carnitine [mitochondrion] + 25.5549 prot_A0A3B2WB35 [cytoplasm] -> 5Z,8Z,11Z-Eicosatrienoylcarnitine [mitochondrion] + L-Carnitine [cytoplasm]. HMR 2695, encoded by Slc22a1.
- 5Z,8Z,11Z-Eicosatrienoylcarnitine [mitochondrion] + L-Carnitine [cytoplasm] + 25.5549 prot_A0A3B2WB35 [cytoplasm] -> 5Z,8Z,11Z-Eicosatrienoylcarnitine [cytoplasm] + L-Carnitine [mitochondrion]. HMR 2695 (reversible), encoded by Slc22a1.
- 5Z,8Z,11Z-Eicosatrienoylcarnitine [cytoplasm] + L-Carnitine [mitochondrion] + 5.36892 prot_Q7TPW6 [cytoplasm] -> 5Z,8Z,11Z-Eicosatrienoylcarnitine [mitochondrion] + L-Carnitine [cytoplasm]. HMR 2695, encoded by Slc25a20.
- 5Z,8Z,11Z-Eicosatrienoylcarnitine [mitochondrion] + L-Carnitine [cytoplasm] + 5.36892 prot_Q7TPW6 [cytoplasm] -> 5Z,8Z,11Z-Eicosatrienoylcarnitine [cytoplasm] + L-Carnitine [mitochondrion]. HMR 2695 (reversible), encoded by Slc25a20.
- 5Z,8Z,11Z-Eicosatrienoylcarnitine [cytoplasm] + L-Carnitine [mitochondrion] + 0.415778 prot_Q8BL03 [cytoplasm] -> 5Z,8Z,11Z-Eicosatrienoylcarnitine [mitochondrion] + L-Carnitine [cytoplasm]. HMR 2695, encoded by Slc25a29.
- 5Z,8Z,11Z-Eicosatrienoylcarnitine [mitochondrion] + L-Carnitine [cytoplasm] + 0.415778 prot_Q8BL03 [cytoplasm] -> 5Z,8Z,11Z-Eicosatrienoylcarnitine [cytoplasm] + L-Carnitine [mitochondrion]. HMR 2695 (reversible), encoded by Slc25a29.
- 5Z,8Z,11Z-Eicosatrienoyl Coenzyme A [mitochondrion] + L-Carnitine [mitochondrion] + 0.195369 prot_H7BX88 [cytoplasm] -> 5Z,8Z,11Z-Eicosatrienoylcarnitine [mitochondrion] + Coenzyme A [mitochondrion]. Carnitine O-Acetyltransferase, encoded by Crat.
- 5Z,8Z,11Z-Eicosatrienoylcarnitine [mitochondrion] + Coenzyme A [mitochondrion] + 0.195369 prot_H7BX88 [cytoplasm] -> 5Z,8Z,11Z-Eicosatrienoyl Coenzyme A [mitochondrion] + L-Carnitine [mitochondrion]. Carnitine O-Acetyltransferase (reversible), encoded by Crat.
- 5Z,8Z,11Z-Eicosatrienoyl Coenzyme A [mitochondrion] + L-Carnitine [mitochondrion] + 0.0132414 prot_A2A8E7 [cytoplasm] -> 5Z,8Z,11Z-Eicosatrienoylcarnitine [mitochondrion] + Coenzyme A [mitochondrion]. Carnitine O-Acetyltransferase, encoded by Cpt2.
- 5Z,8Z,11Z-Eicosatrienoylcarnitine [mitochondrion] + Coenzyme A [mitochondrion] + 0.0132414 prot_A2A8E7 [cytoplasm] -> 5Z,8Z,11Z-Eicosatrienoyl Coenzyme A [mitochondrion] + L-Carnitine [mitochondrion]. Carnitine O-Acetyltransferase (reversible), encoded by Cpt2.
- Heneicosanoylcarnitine [cytoplasm] + L-Carnitine [mitochondrion] + 7.81775 prot_Q8VCA0 [cytoplasm] -> Heneicosanoylcarnitine [mitochondrion] + L-Carnitine [cytoplasm]. HMR 2700 (reversible), encoded by Slc22a19.
- Heneicosanoylcarnitine [mitochondrion] + L-Carnitine [cytoplasm] + 7.81775 prot_Q8VCA0 [cytoplasm] -> Heneicosanoylcarnitine [cytoplasm] + L-Carnitine [mitochondrion]. HMR 2700, encoded by Slc22a19.
- Heneicosanoylcarnitine [cytoplasm] + L-Carnitine [mitochondrion] + 4.52644 prot_Q9Z306 [cytoplasm] -> Heneicosanoylcarnitine [mitochondrion] + L-Carnitine [cytoplasm]. HMR 2700 (reversible), encoded by Slc22a4.
- Heneicosanoylcarnitine [mitochondrion] + L-Carnitine [cytoplasm] + 4.52644 prot_Q9Z306 [cytoplasm] -> Heneicosanoylcarnitine [cytoplasm] + L-Carnitine [mitochondrion]. HMR 2700, encoded by Slc22a4.
- Heneicosanoylcarnitine [cytoplasm] + L-Carnitine [mitochondrion] + 3.09369 prot_Q810T7 [cytoplasm] -> Heneicosanoylcarnitine [mitochondrion] + L-Carnitine [cytoplasm]. HMR 2700 (reversible), encoded by Slc22a30.
- Heneicosanoylcarnitine [mitochondrion] + L-Carnitine [cytoplasm] + 3.09369 prot_Q810T7 [cytoplasm] -> Heneicosanoylcarnitine [cytoplasm] + L-Carnitine [mitochondrion]. HMR 2700, encoded by Slc22a30.
- Heneicosanoylcarnitine [cytoplasm] + L-Carnitine [mitochondrion] + 13.5719 prot_Q8VDE6 [cytoplasm] -> Heneicosanoylcarnitine [mitochondrion] + L-Carnitine [cytoplasm]. HMR 2700 (reversible), encoded by Slc22a26.
- Heneicosanoylcarnitine [mitochondrion] + L-Carnitine [cytoplasm] + 13.5719 prot_Q8VDE6 [cytoplasm] -> Heneicosanoylcarnitine [cytoplasm] + L-Carnitine [mitochondrion]. HMR 2700, encoded by Slc22a26.
- Heneicosanoylcarnitine [cytoplasm] + L-Carnitine [mitochondrion] + 1.24268 prot_Q8BWE8 [cytoplasm] -> Heneicosanoylcarnitine [mitochondrion] + L-Carnitine [cytoplasm]. HMR 2700 (reversible), encoded by Slc22a28.
- Heneicosanoylcarnitine [mitochondrion] + L-Carnitine [cytoplasm] + 1.24268 prot_Q8BWE8 [cytoplasm] -> Heneicosanoylcarnitine [cytoplasm] + L-Carnitine [mitochondrion]. HMR 2700, encoded by Slc22a28.
- Heneicosanoylcarnitine [cytoplasm] + L-Carnitine [mitochondrion] + 3.94468 prot_Q76M72 [cytoplasm] -> Heneicosanoylcarnitine [mitochondrion] + L-Carnitine [cytoplasm]. HMR 2700 (reversible), encoded by Slc22a27.
- Heneicosanoylcarnitine [mitochondrion] + L-Carnitine [cytoplasm] + 3.94468 prot_Q76M72 [cytoplasm] -> Heneicosanoylcarnitine [cytoplasm] + L-Carnitine [mitochondrion]. HMR 2700, encoded by Slc22a27.
- Heneicosanoylcarnitine [cytoplasm] + L-Carnitine [mitochondrion] + 1.49338 prot_A0JNU1 [cytoplasm] -> Heneicosanoylcarnitine [mitochondrion] + L-Carnitine [cytoplasm]. HMR 2700 (reversible), encoded by Slc22a29.
- Heneicosanoylcarnitine [mitochondrion] + L-Carnitine [cytoplasm] + 1.49338 prot_A0JNU1 [cytoplasm] -> Heneicosanoylcarnitine [cytoplasm] + L-Carnitine [mitochondrion]. HMR 2700, encoded by Slc22a29.
- Heneicosanoylcarnitine [cytoplasm] + L-Carnitine [mitochondrion] + 25.5549 prot_A0A3B2WB35 [cytoplasm] -> Heneicosanoylcarnitine [mitochondrion] + L-Carnitine [cytoplasm]. HMR 2700 (reversible), encoded by Slc22a1.
- Heneicosanoylcarnitine [mitochondrion] + L-Carnitine [cytoplasm] + 25.5549 prot_A0A3B2WB35 [cytoplasm] -> Heneicosanoylcarnitine [cytoplasm] + L-Carnitine [mitochondrion]. HMR 2700, encoded by Slc22a1.
- Heneicosanoylcarnitine [cytoplasm] + L-Carnitine [mitochondrion] + 5.36892 prot_Q7TPW6 [cytoplasm] -> Heneicosanoylcarnitine [mitochondrion] + L-Carnitine [cytoplasm]. HMR 2700 (reversible), encoded by Slc25a20.
- Heneicosanoylcarnitine [mitochondrion] + L-Carnitine [cytoplasm] + 5.36892 prot_Q7TPW6 [cytoplasm] -> Heneicosanoylcarnitine [cytoplasm] + L-Carnitine [mitochondrion]. HMR 2700, encoded by Slc25a20.
- Heneicosanoylcarnitine [cytoplasm] + L-Carnitine [mitochondrion] + 0.415778 prot_Q8BL03 [cytoplasm] -> Heneicosanoylcarnitine [mitochondrion] + L-Carnitine [cytoplasm]. HMR 2700 (reversible), encoded by Slc25a29.
- Heneicosanoylcarnitine [mitochondrion] + L-Carnitine [cytoplasm] + 0.415778 prot_Q8BL03 [cytoplasm] -> Heneicosanoylcarnitine [cytoplasm] + L-Carnitine [mitochondrion]. HMR 2700, encoded by Slc25a29.
- Heneicosanoyl Coenzyme A [mitochondrion] + L-Carnitine [mitochondrion] + 0.195369 prot_H7BX88 [cytoplasm] -> Heneicosanoylcarnitine [mitochondrion] + Coenzyme A [mitochondrion]. Carnitine O-Acetyltransferase (reversible), encoded by Crat.
- Heneicosanoylcarnitine [mitochondrion] + Coenzyme A [mitochondrion] + 0.195369 prot_H7BX88 [cytoplasm] -> Heneicosanoyl Coenzyme A [mitochondrion] + L-Carnitine [mitochondrion]. Carnitine O-Acetyltransferase, encoded by Crat.
- Heneicosanoyl Coenzyme A [mitochondrion] + L-Carnitine [mitochondrion] + 0.0132414 prot_A2A8E7 [cytoplasm] -> Heneicosanoylcarnitine [mitochondrion] + Coenzyme A [mitochondrion]. Carnitine O-Acetyltransferase (reversible), encoded by Cpt2.
- Heneicosanoylcarnitine [mitochondrion] + Coenzyme A [mitochondrion] + 0.0132414 prot_A2A8E7 [cytoplasm] -> Heneicosanoyl Coenzyme A [mitochondrion] + L-Carnitine [mitochondrion]. Carnitine O-Acetyltransferase, encoded by Cpt2.
- Docosanoylcarnitine [cytoplasm] + L-Carnitine [mitochondrion] + 7.80836 prot_Q8VCA0 [cytoplasm] -> Docosanoylcarnitine [mitochondrion] + L-Carnitine [cytoplasm]. HMR 2703 (reversible), encoded by Slc22a19.
- Docosanoylcarnitine [mitochondrion] + L-Carnitine [cytoplasm] + 7.80836 prot_Q8VCA0 [cytoplasm] -> Docosanoylcarnitine [cytoplasm] + L-Carnitine [mitochondrion]. HMR 2703, encoded by Slc22a19.
- Docosanoylcarnitine [cytoplasm] + L-Carnitine [mitochondrion] + 4.52644 prot_Q9Z306 [cytoplasm] -> Docosanoylcarnitine [mitochondrion] + L-Carnitine [cytoplasm]. HMR 2703 (reversible), encoded by Slc22a4.
- Docosanoylcarnitine [mitochondrion] + L-Carnitine [cytoplasm] + 4.52644 prot_Q9Z306 [cytoplasm] -> Docosanoylcarnitine [cytoplasm] + L-Carnitine [mitochondrion]. HMR 2703, encoded by Slc22a4.
- Docosanoylcarnitine [cytoplasm] + L-Carnitine [mitochondrion] + 2.64639 prot_Q810T7 [cytoplasm] -> Docosanoylcarnitine [mitochondrion] + L-Carnitine [cytoplasm]. HMR 2703 (reversible), encoded by Slc22a30.
- Docosanoylcarnitine [mitochondrion] + L-Carnitine [cytoplasm] + 2.64639 prot_Q810T7 [cytoplasm] -> Docosanoylcarnitine [cytoplasm] + L-Carnitine [mitochondrion]. HMR 2703, encoded by Slc22a30.
- Docosanoylcarnitine [cytoplasm] + L-Carnitine [mitochondrion] + 12.543 prot_Q8VDE6 [cytoplasm] -> Docosanoylcarnitine [mitochondrion] + L-Carnitine [cytoplasm]. HMR 2703 (reversible), encoded by Slc22a26.
- Docosanoylcarnitine [mitochondrion] + L-Carnitine [cytoplasm] + 12.543 prot_Q8VDE6 [cytoplasm] -> Docosanoylcarnitine [cytoplasm] + L-Carnitine [mitochondrion]. HMR 2703, encoded by Slc22a26.
- Docosanoylcarnitine [cytoplasm] + L-Carnitine [mitochondrion] + 1.24268 prot_Q8BWE8 [cytoplasm] -> Docosanoylcarnitine [mitochondrion] + L-Carnitine [cytoplasm]. HMR 2703 (reversible), encoded by Slc22a28.
- Docosanoylcarnitine [mitochondrion] + L-Carnitine [cytoplasm] + 1.24268 prot_Q8BWE8 [cytoplasm] -> Docosanoylcarnitine [cytoplasm] + L-Carnitine [mitochondrion]. HMR 2703, encoded by Slc22a28.
- Docosanoylcarnitine [cytoplasm] + L-Carnitine [mitochondrion] + 3.36438 prot_Q76M72 [cytoplasm] -> Docosanoylcarnitine [mitochondrion] + L-Carnitine [cytoplasm]. HMR 2703 (reversible), encoded by Slc22a27.
- Docosanoylcarnitine [mitochondrion] + L-Carnitine [cytoplasm] + 3.36438 prot_Q76M72 [cytoplasm] -> Docosanoylcarnitine [cytoplasm] + L-Carnitine [mitochondrion]. HMR 2703, encoded by Slc22a27.
- Docosanoylcarnitine [cytoplasm] + L-Carnitine [mitochondrion] + 1.49338 prot_A0JNU1 [cytoplasm] -> Docosanoylcarnitine [mitochondrion] + L-Carnitine [cytoplasm]. HMR 2703 (reversible), encoded by Slc22a29.
- Docosanoylcarnitine [mitochondrion] + L-Carnitine [cytoplasm] + 1.49338 prot_A0JNU1 [cytoplasm] -> Docosanoylcarnitine [cytoplasm] + L-Carnitine [mitochondrion]. HMR 2703, encoded by Slc22a29.
- Docosanoylcarnitine [cytoplasm] + L-Carnitine [mitochondrion] + 18.4087 prot_A0A3B2WB35 [cytoplasm] -> Docosanoylcarnitine [mitochondrion] + L-Carnitine [cytoplasm]. HMR 2703 (reversible), encoded by Slc22a1.
- Docosanoylcarnitine [mitochondrion] + L-Carnitine [cytoplasm] + 18.4087 prot_A0A3B2WB35 [cytoplasm] -> Docosanoylcarnitine [cytoplasm] + L-Carnitine [mitochondrion]. HMR 2703, encoded by Slc22a1.
- Docosanoylcarnitine [cytoplasm] + L-Carnitine [mitochondrion] + 4.88828 prot_Q7TPW6 [cytoplasm] -> Docosanoylcarnitine [mitochondrion] + L-Carnitine [cytoplasm]. HMR 2703 (reversible), encoded by Slc25a20.
- Docosanoylcarnitine [mitochondrion] + L-Carnitine [cytoplasm] + 4.88828 prot_Q7TPW6 [cytoplasm] -> Docosanoylcarnitine [cytoplasm] + L-Carnitine [mitochondrion]. HMR 2703, encoded by Slc25a20.
- Docosanoylcarnitine [cytoplasm] + L-Carnitine [mitochondrion] + 0.415778 prot_Q8BL03 [cytoplasm] -> Docosanoylcarnitine [mitochondrion] + L-Carnitine [cytoplasm]. HMR 2703 (reversible), encoded by Slc25a29.
- Docosanoylcarnitine [mitochondrion] + L-Carnitine [cytoplasm] + 0.415778 prot_Q8BL03 [cytoplasm] -> Docosanoylcarnitine [cytoplasm] + L-Carnitine [mitochondrion]. HMR 2703, encoded by Slc25a29.
- L-Carnitine [mitochondrion] + Docosanoyl Coenzyme A [mitochondrion] + 0.195369 prot_H7BX88 [cytoplasm] -> Docosanoylcarnitine [mitochondrion] + Coenzyme A [mitochondrion]. Carnitine O-Acetyltransferase (reversible), encoded by Crat.
- Docosanoylcarnitine [mitochondrion] + Coenzyme A [mitochondrion] + 0.195369 prot_H7BX88 [cytoplasm] -> L-Carnitine [mitochondrion] + Docosanoyl Coenzyme A [mitochondrion]. Carnitine O-Acetyltransferase, encoded by Crat.
- L-Carnitine [mitochondrion] + Docosanoyl Coenzyme A [mitochondrion] + 0.0132414 prot_A2A8E7 [cytoplasm] -> Docosanoylcarnitine [mitochondrion] + Coenzyme A [mitochondrion]. Carnitine O-Acetyltransferase (reversible), encoded by Cpt2.
- Docosanoylcarnitine [mitochondrion] + Coenzyme A [mitochondrion] + 0.0132414 prot_A2A8E7 [cytoplasm] -> L-Carnitine [mitochondrion] + Docosanoyl Coenzyme A [mitochondrion]. Carnitine O-Acetyltransferase, encoded by Cpt2.
- Docosenoylcarnitine [cytoplasm] + L-Carnitine [mitochondrion] + 7.81775 prot_Q8VCA0 [cytoplasm] -> Docosenoylcarnitine [mitochondrion] + L-Carnitine [cytoplasm]. HMR 2706 (reversible), encoded by Slc22a19.
- Docosenoylcarnitine [mitochondrion] + L-Carnitine [cytoplasm] + 7.81775 prot_Q8VCA0 [cytoplasm] -> Docosenoylcarnitine [cytoplasm] + L-Carnitine [mitochondrion]. HMR 2706, encoded by Slc22a19.
- Docosenoylcarnitine [cytoplasm] + L-Carnitine [mitochondrion] + 4.52644 prot_Q9Z306 [cytoplasm] -> Docosenoylcarnitine [mitochondrion] + L-Carnitine [cytoplasm]. HMR 2706 (reversible), encoded by Slc22a4.
- Docosenoylcarnitine [mitochondrion] + L-Carnitine [cytoplasm] + 4.52644 prot_Q9Z306 [cytoplasm] -> Docosenoylcarnitine [cytoplasm] + L-Carnitine [mitochondrion]. HMR 2706, encoded by Slc22a4.
- Docosenoylcarnitine [cytoplasm] + L-Carnitine [mitochondrion] + 3.09369 prot_Q810T7 [cytoplasm] -> Docosenoylcarnitine [mitochondrion] + L-Carnitine [cytoplasm]. HMR 2706 (reversible), encoded by Slc22a30.
- Docosenoylcarnitine [mitochondrion] + L-Carnitine [cytoplasm] + 3.09369 prot_Q810T7 [cytoplasm] -> Docosenoylcarnitine [cytoplasm] + L-Carnitine [mitochondrion]. HMR 2706, encoded by Slc22a30.
- Docosenoylcarnitine [cytoplasm] + L-Carnitine [mitochondrion] + 13.5719 prot_Q8VDE6 [cytoplasm] -> Docosenoylcarnitine [mitochondrion] + L-Carnitine [cytoplasm]. HMR 2706 (reversible), encoded by Slc22a26.
- Docosenoylcarnitine [mitochondrion] + L-Carnitine [cytoplasm] + 13.5719 prot_Q8VDE6 [cytoplasm] -> Docosenoylcarnitine [cytoplasm] + L-Carnitine [mitochondrion]. HMR 2706, encoded by Slc22a26.
- Docosenoylcarnitine [cytoplasm] + L-Carnitine [mitochondrion] + 1.24268 prot_Q8BWE8 [cytoplasm] -> Docosenoylcarnitine [mitochondrion] + L-Carnitine [cytoplasm]. HMR 2706 (reversible), encoded by Slc22a28.
- Docosenoylcarnitine [mitochondrion] + L-Carnitine [cytoplasm] + 1.24268 prot_Q8BWE8 [cytoplasm] -> Docosenoylcarnitine [cytoplasm] + L-Carnitine [mitochondrion]. HMR 2706, encoded by Slc22a28.
- Docosenoylcarnitine [cytoplasm] + L-Carnitine [mitochondrion] + 3.94468 prot_Q76M72 [cytoplasm] -> Docosenoylcarnitine [mitochondrion] + L-Carnitine [cytoplasm]. HMR 2706 (reversible), encoded by Slc22a27.
- Docosenoylcarnitine [mitochondrion] + L-Carnitine [cytoplasm] + 3.94468 prot_Q76M72 [cytoplasm] -> Docosenoylcarnitine [cytoplasm] + L-Carnitine [mitochondrion]. HMR 2706, encoded by Slc22a27.
- Docosenoylcarnitine [cytoplasm] + L-Carnitine [mitochondrion] + 1.49338 prot_A0JNU1 [cytoplasm] -> Docosenoylcarnitine [mitochondrion] + L-Carnitine [cytoplasm]. HMR 2706 (reversible), encoded by Slc22a29.
- Docosenoylcarnitine [mitochondrion] + L-Carnitine [cytoplasm] + 1.49338 prot_A0JNU1 [cytoplasm] -> Docosenoylcarnitine [cytoplasm] + L-Carnitine [mitochondrion]. HMR 2706, encoded by Slc22a29.
- Docosenoylcarnitine [cytoplasm] + L-Carnitine [mitochondrion] + 25.5549 prot_A0A3B2WB35 [cytoplasm] -> Docosenoylcarnitine [mitochondrion] + L-Carnitine [cytoplasm]. HMR 2706 (reversible), encoded by Slc22a1.
- Docosenoylcarnitine [mitochondrion] + L-Carnitine [cytoplasm] + 25.5549 prot_A0A3B2WB35 [cytoplasm] -> Docosenoylcarnitine [cytoplasm] + L-Carnitine [mitochondrion]. HMR 2706, encoded by Slc22a1.
- Docosenoylcarnitine [cytoplasm] + L-Carnitine [mitochondrion] + 5.36892 prot_Q7TPW6 [cytoplasm] -> Docosenoylcarnitine [mitochondrion] + L-Carnitine [cytoplasm]. HMR 2706 (reversible), encoded by Slc25a20.
- Docosenoylcarnitine [mitochondrion] + L-Carnitine [cytoplasm] + 5.36892 prot_Q7TPW6 [cytoplasm] -> Docosenoylcarnitine [cytoplasm] + L-Carnitine [mitochondrion]. HMR 2706, encoded by Slc25a20.
- Docosenoylcarnitine [cytoplasm] + L-Carnitine [mitochondrion] + 0.415778 prot_Q8BL03 [cytoplasm] -> Docosenoylcarnitine [mitochondrion] + L-Carnitine [cytoplasm]. HMR 2706 (reversible), encoded by Slc25a29.
- Docosenoylcarnitine [mitochondrion] + L-Carnitine [cytoplasm] + 0.415778 prot_Q8BL03 [cytoplasm] -> Docosenoylcarnitine [cytoplasm] + L-Carnitine [mitochondrion]. HMR 2706, encoded by Slc25a29.
- Docosenoyl Coenzyme A [mitochondrion] + L-Carnitine [mitochondrion] + 0.195369 prot_H7BX88 [cytoplasm] -> Docosenoylcarnitine [mitochondrion] + Coenzyme A [mitochondrion]. Carnitine O-Acetyltransferase, encoded by Crat.
- Docosenoylcarnitine [mitochondrion] + Coenzyme A [mitochondrion] + 0.195369 prot_H7BX88 [cytoplasm] -> Docosenoyl Coenzyme A [mitochondrion] + L-Carnitine [mitochondrion]. Carnitine O-Acetyltransferase (reversible), encoded by Crat.
- Docosenoyl Coenzyme A [mitochondrion] + L-Carnitine [mitochondrion] + 0.0132414 prot_A2A8E7 [cytoplasm] -> Docosenoylcarnitine [mitochondrion] + Coenzyme A [mitochondrion]. Carnitine O-Acetyltransferase, encoded by Cpt2.
- Docosenoylcarnitine [mitochondrion] + Coenzyme A [mitochondrion] + 0.0132414 prot_A2A8E7 [cytoplasm] -> Docosenoyl Coenzyme A [mitochondrion] + L-Carnitine [mitochondrion]. Carnitine O-Acetyltransferase (reversible), encoded by Cpt2.
- Docosenoylcarnitine(11) [cytoplasm] + L-Carnitine [mitochondrion] + 7.81775 prot_Q8VCA0 [cytoplasm] -> Docosenoylcarnitine(11) [mitochondrion] + L-Carnitine [cytoplasm]. HMR 2709 (reversible), encoded by Slc22a19.
- Docosenoylcarnitine(11) [mitochondrion] + L-Carnitine [cytoplasm] + 7.81775 prot_Q8VCA0 [cytoplasm] -> Docosenoylcarnitine(11) [cytoplasm] + L-Carnitine [mitochondrion]. HMR 2709, encoded by Slc22a19.
- Docosenoylcarnitine(11) [cytoplasm] + L-Carnitine [mitochondrion] + 4.52644 prot_Q9Z306 [cytoplasm] -> Docosenoylcarnitine(11) [mitochondrion] + L-Carnitine [cytoplasm]. HMR 2709 (reversible), encoded by Slc22a4.
- Docosenoylcarnitine(11) [mitochondrion] + L-Carnitine [cytoplasm] + 4.52644 prot_Q9Z306 [cytoplasm] -> Docosenoylcarnitine(11) [cytoplasm] + L-Carnitine [mitochondrion]. HMR 2709, encoded by Slc22a4.
- Docosenoylcarnitine(11) [cytoplasm] + L-Carnitine [mitochondrion] + 3.09369 prot_Q810T7 [cytoplasm] -> Docosenoylcarnitine(11) [mitochondrion] + L-Carnitine [cytoplasm]. HMR 2709 (reversible), encoded by Slc22a30.
- Docosenoylcarnitine(11) [mitochondrion] + L-Carnitine [cytoplasm] + 3.09369 prot_Q810T7 [cytoplasm] -> Docosenoylcarnitine(11) [cytoplasm] + L-Carnitine [mitochondrion]. HMR 2709, encoded by Slc22a30.
- Docosenoylcarnitine(11) [cytoplasm] + L-Carnitine [mitochondrion] + 13.5719 prot_Q8VDE6 [cytoplasm] -> Docosenoylcarnitine(11) [mitochondrion] + L-Carnitine [cytoplasm]. HMR 2709 (reversible), encoded by Slc22a26.
- Docosenoylcarnitine(11) [mitochondrion] + L-Carnitine [cytoplasm] + 13.5719 prot_Q8VDE6 [cytoplasm] -> Docosenoylcarnitine(11) [cytoplasm] + L-Carnitine [mitochondrion]. HMR 2709, encoded by Slc22a26.
- Docosenoylcarnitine(11) [cytoplasm] + L-Carnitine [mitochondrion] + 1.24268 prot_Q8BWE8 [cytoplasm] -> Docosenoylcarnitine(11) [mitochondrion] + L-Carnitine [cytoplasm]. HMR 2709 (reversible), encoded by Slc22a28.
- Docosenoylcarnitine(11) [mitochondrion] + L-Carnitine [cytoplasm] + 1.24268 prot_Q8BWE8 [cytoplasm] -> Docosenoylcarnitine(11) [cytoplasm] + L-Carnitine [mitochondrion]. HMR 2709, encoded by Slc22a28.
- Docosenoylcarnitine(11) [cytoplasm] + L-Carnitine [mitochondrion] + 3.94468 prot_Q76M72 [cytoplasm] -> Docosenoylcarnitine(11) [mitochondrion] + L-Carnitine [cytoplasm]. HMR 2709 (reversible), encoded by Slc22a27.
- Docosenoylcarnitine(11) [mitochondrion] + L-Carnitine [cytoplasm] + 3.94468 prot_Q76M72 [cytoplasm] -> Docosenoylcarnitine(11) [cytoplasm] + L-Carnitine [mitochondrion]. HMR 2709, encoded by Slc22a27.
- Docosenoylcarnitine(11) [cytoplasm] + L-Carnitine [mitochondrion] + 1.49338 prot_A0JNU1 [cytoplasm] -> Docosenoylcarnitine(11) [mitochondrion] + L-Carnitine [cytoplasm]. HMR 2709 (reversible), encoded by Slc22a29.
- Docosenoylcarnitine(11) [mitochondrion] + L-Carnitine [cytoplasm] + 1.49338 prot_A0JNU1 [cytoplasm] -> Docosenoylcarnitine(11) [cytoplasm] + L-Carnitine [mitochondrion]. HMR 2709, encoded by Slc22a29.
- Docosenoylcarnitine(11) [cytoplasm] + L-Carnitine [mitochondrion] + 25.5549 prot_A0A3B2WB35 [cytoplasm] -> Docosenoylcarnitine(11) [mitochondrion] + L-Carnitine [cytoplasm]. HMR 2709 (reversible), encoded by Slc22a1.
- Docosenoylcarnitine(11) [mitochondrion] + L-Carnitine [cytoplasm] + 25.5549 prot_A0A3B2WB35 [cytoplasm] -> Docosenoylcarnitine(11) [cytoplasm] + L-Carnitine [mitochondrion]. HMR 2709, encoded by Slc22a1.
- Docosenoylcarnitine(11) [cytoplasm] + L-Carnitine [mitochondrion] + 5.36892 prot_Q7TPW6 [cytoplasm] -> Docosenoylcarnitine(11) [mitochondrion] + L-Carnitine [cytoplasm]. HMR 2709 (reversible), encoded by Slc25a20.
- Docosenoylcarnitine(11) [mitochondrion] + L-Carnitine [cytoplasm] + 5.36892 prot_Q7TPW6 [cytoplasm] -> Docosenoylcarnitine(11) [cytoplasm] + L-Carnitine [mitochondrion]. HMR 2709, encoded by Slc25a20.

Subsystem: Transport, mitochondrial